One subsystem of Sty_STM_v1.0 (opencobra/cobratoolbox), a genome-scale metabolic model of Salmonella enterica subsp. enterica serovar Typhimurium str. LT2: 124 reactions and 58 genes.

1. 2 3 cyclic nucleotide phosphodiesterase UMP  periplasm, EC 3.1.4.16
   2-3-Cyclic-UMP + H2O -> H + 3-UMP  (periplasm)
   Genes: cpdB

2. 3 nucleotidase UMP  periplasm, EC 3.1.3.6
   3-UMP + H2O -> Uridine + Phosphate  (periplasm)
   Genes: cpdB

3. 2 3 cyclic nucleotide phosphodiesterase CMP  periplasm, EC 3.1.4.16
   2-3-Cyclic-CMP + H2O -> H + 3-cmp  (periplasm)
   Genes: cpdB

4. 3 nucleotidase CMP  periplasm, EC 3.1.3.6
   H2O + 3-cmp -> Cytidine + Phosphate  (periplasm)
   Genes: cpdB or surE

5. 2 3 cyclic nucleotide phosphodiesterase AMP  periplasm, EC 3.1.4.16
   2-3-Cyclic-AMP + H2O -> H + 3-AMP  (periplasm)
   Genes: cpdB

6. 3 nucleotidase AMP  periplasm, EC 3.1.3.6
   3-AMP + H2O -> Adenosine + Phosphate  (periplasm)
   Genes: cpdB or surE

7. 2 3 cyclic nucleotide phosphodiesterase GMP  periplasm, EC 3.1.4.16
   2-3-Cyclic-GMP + H2O -> H + 3-GMP  (periplasm)
   Genes: cpdB

8. 3 nucleotidase GMP  periplasm, EC 3.1.3.6
   3-GMP + H2O -> Guanosine + Phosphate  (periplasm)
   Genes: cpdB

9. adenylate kinase, EC 2.7.4.3
   ATP + AMP -> 2 ADP  (cytosol)
   Genes: adk

10. adentylate kinase GTP, EC 2.7.4.10, 2.7.4.4
   GTP + AMP <-> GDP + ADP  (cytosol)
   Genes: adk

11. adenylate cyclase, EC 4.6.1.1
   ATP -> Diphosphate + cAMP  (cytosol)
   Genes: cyaA

12. ADPribose diphosphatase, EC 3.6.1.13
   ADPribose + H2O -> 2 H + alpha-D-Ribose-5-phosphate + AMP  (cytosol)
   Genes: yqiE

13. AMP nucleosidase, EC 3.2.2.4
   AMP + H2O -> alpha-D-Ribose-5-phosphate + Adenine  (cytosol)
   Genes: amn

14. adenine phosphoribosyltransferase, EC 2.4.2.7, 2.4.2.8
   Adenine + 5-Phospho-alpha-D-ribose-1-diphosphate -> Diphosphate + AMP  (cytosol)
   Genes: apt

15. purine nucleoside phosphorylase Adenosine, EC 2.4.2.1
   Adenosine + Phosphate <-> Adenine + alpha-D-Ribose-1-phosphate  (cytosol)
   Genes: deoD

16. purine nucleoside phosphorylase Deoxyadenosine, EC 2.4.2.1
   Phosphate + Deoxyadenosine <-> Adenine + 2-Deoxy-D-ribose-1-phosphate  (cytosol)
   Genes: deoD

17. deoxyuridine phosphorylase, EC 2.4.2.1, 2.4.2.2, 2.4.2.3
   Deoxyuridine + Phosphate <-> Uracil + 2-Deoxy-D-ribose-1-phosphate  (cytosol)
   Genes: deoA or deoD

18. purine nucleoside phosphorylase Deoxyguanosine, EC 2.4.2.1, 2.4.2.4
   Phosphate + Deoxyguanosine <-> Guanine + 2-Deoxy-D-ribose-1-phosphate  (cytosol)
   Genes: xapA or deoD

19. purine nucleoside phosphorylase Deoxyinosine, EC 2.4.2.1, 2.4.2.4
   Deoxyinosine + Phosphate <-> Hypoxanthine + 2-Deoxy-D-ribose-1-phosphate  (cytosol)
   Genes: deoD

20. thymidine phosphorylase, EC 2.4.2.2, 2.4.2.4
   Phosphate + Thymidine <-> 2-Deoxy-D-ribose-1-phosphate + Thymine  (cytosol)
   Genes: deoA

21. hypoxanthine phosphoribosyltransferase Hypoxanthine, EC 2.4.2.8
   Hypoxanthine + 5-Phospho-alpha-D-ribose-1-diphosphate -> Diphosphate + IMP  (cytosol)
   Genes: gpt or hpt

22. 5 nucleotidase IMP, EC 3.1.3.5, 3.1.3.99
   IMP + H2O -> Inosine + Phosphate  (cytosol)
   Genes: surE

23. Inosine hydrolase, EC 3.2.2.1, 3.2.2.2, 3.2.2.8
   Inosine + H2O -> Hypoxanthine + D-Ribose  (cytosol)
   Genes: rihC

24. purine nucleoside phosphorylase Inosine, EC 2.4.2.1, 2.4.2.15
   Inosine + Phosphate <-> Hypoxanthine + alpha-D-Ribose-1-phosphate  (cytosol)
   Genes: deoD

25. purine nucleoside phosphorylase Guanosine, EC 2.4.2.1, 2.4.2.15
   Guanosine + Phosphate <-> Guanine + alpha-D-Ribose-1-phosphate  (cytosol)
   Genes: deoD

26. guanine phosphoribosyltransferase, EC 2.4.2.22, 2.4.2.7, 2.4.2.8
   Guanine + 5-Phospho-alpha-D-ribose-1-diphosphate -> Diphosphate + GMP  (cytosol)
   Genes: gpt or hpt

27. guanylate kinase GMPATP, EC 2.7.4.8
   ATP + GMP <-> GDP + ADP  (cytosol)
   Genes: gmk

28. 5 nucleotidase GMP, EC 3.1.3.5
   GMP + H2O -> Guanosine + Phosphate  (cytosol)
   Genes: surE

29. guanosine kinase, EC 2.7.1.73
   ATP + Guanosine -> H + ADP + GMP  (cytosol)
   Genes: gsk

30. purine nucleoside phosphorylase Xanthosine, EC 2.4.2.-, 2.4.2.1
   Phosphate + Xanthosine <-> Xanthine + alpha-D-Ribose-1-phosphate  (cytosol)
   Genes: xapA

31. pyrimidine nucleoside phosphorylase uracil, EC 2.4.2.2, 2.4.2.3
   Uridine + Phosphate <-> Uracil + alpha-D-Ribose-1-phosphate  (cytosol)
   Genes: udp

32. uracil phosphoribosyltransferase, EC 2.4.2.9
   Uracil + 5-Phospho-alpha-D-ribose-1-diphosphate -> UMP + Diphosphate  (cytosol)
   Genes: upp

33. 5 nucleotidase UMP, EC 3.1.3.5
   UMP + H2O -> Uridine + Phosphate  (cytosol)
   Genes: yjjG or surE

34. uridine kinase GTPUridine, EC 2.7.1.48
   GTP + Uridine -> GDP + UMP + H  (cytosol)
   Genes: udk

35. UMP kinase, EC 2.7.4.14, 2.7.4.22, 2.7.4.4
   ATP + UMP <-> ADP + UDP  (cytosol)
   Genes: cmk or pyrH

36. xanthine phosphoribosyltransferase, EC 2.4.2.22, 2.4.2.8
   Xanthine + 5-Phospho-alpha-D-ribose-1-diphosphate -> Xanthosine-5-phosphate + Diphosphate  (cytosol)
   Genes: gpt

37. 5 nucleotidase XMP, EC 3.1.3.5
   Xanthosine-5-phosphate + H2O -> Phosphate + Xanthosine  (cytosol)
   Genes: surE

38. Xanthosine hydrolase, EC 3.2.2.1
   Xanthosine + H2O -> Xanthine + D-Ribose  (cytosol)
   Genes: rihC

39. insosine kinase, EC 2.7.1.73
   ATP + Inosine -> H + ADP + IMP  (cytosol)
   Genes: gsk

40. Ap4A hydrolase, EC 3.6.1.41
   P1-P4-Bis-5-adenosyl-tetraphosphate + H2O -> 2 H + 2 ADP  (cytosol)
   Genes: apaH

41. Ap5A hydrolase, EC 3.6.1.61
   P1-P5-Bis-5-adenosyl-pentaphosphate + H2O -> ATP + 2 H + ADP  (cytosol)
   Genes: apaH

42. ATP amine hydrolysis spontaneous, EC 3.5.4.17, 3.5.4.18
   ATP + H + H2O -> Ammonium + ITP  (cytosol)
   Genes: none (spontaneous)

43. adentylate kinase ITP
   ITP + AMP <-> ADP + IDP  (cytosol)
   Genes: adk

44. nucleoside triphosphatase ITP, EC 3.6.1, 3.6.1.5
   ITP + H2O -> H + Phosphate + IDP  (cytosol)
   Genes: yjjX or yjeQ

45. Nucleoside triphosphate pyrophosphorylase itp, EC 3.6.1.-, 3.6.1.8, 3.6.1.9
   ITP + H2O -> Diphosphate + H + IMP  (cytosol)
   Genes: yggV

46. CMP nucleosidase, EC 3.2.2.10
   CMP + H2O -> Cytosine + alpha-D-Ribose-5-phosphate  (cytosol)

47. Cytosine deaminase, EC 3.5.4.1
   Cytosine + H + H2O -> Uracil + Ammonium  (cytosol)
   Genes: STM3334

48. cytidylate kinase CMP, EC 2.7.4.14, 2.7.4.25
   ATP + CMP <-> ADP + CDP  (cytosol)
   Genes: cmk

49. nucleoside diphosphate kinase ATPCDP, EC 2.7.4.6
   ATP + CDP <-> ADP + CTP  (cytosol)
   Genes: adk or ndk

50. nucleoside triphosphatase CTP, EC 3.6.1.15, 3.6.1.5
   CTP + H2O -> H + CDP + Phosphate  (cytosol)
   Genes: yjeQ

51. ribonucleoside diphosphate reductase CDP, EC 1.17.4.1
   CDP + Reduced-thioredoxin -> Oxidized-thioredoxin + H2O + dCDP  (cytosol)
   Genes: (nrdA and nrdB) or (nrdE and nrdF)

52. cytidylate kinase dCMP, EC 2.7.4.13, 2.7.4.14, 2.7.4.25
   ATP + dCMP <-> ADP + dCDP  (cytosol)
   Genes: cmk

53. nucleoside diphosphate kinase ATPdCDP, EC 2.7.4.6
   ATP + dCDP <-> ADP + dCTP  (cytosol)
   Genes: ndk or adk

54. dCTP deaminase, EC 3.5.4.13
   H + H2O + dCTP -> dUTP + Ammonium  (cytosol)
   Genes: dcd

55. dUTP diphosphatase, EC 3.6.1.-, 3.6.1.23, 3.6.1.9
   dUTP + H2O -> Diphosphate + H + dUMP  (cytosol)
   Genes: dut

56. 5 nucleotidase dUMP, EC 3.1.3.5, 3.1.3.89
   dUMP + H2O -> Deoxyuridine + Phosphate  (cytosol)
   Genes: STM2332 or surE or yjjG

57. deoxyuridine kinase ATPDeoxyuridine, EC 2.7.1.145, 2.7.1.21
   ATP + Deoxyuridine -> H + ADP + dUMP  (cytosol)
   Genes: tdk

58. thymidylate synthase, EC 2.1.1.45
   5-10-Methylenetetrahydrofolate + dUMP -> dTMP + 7-8-Dihydrofolate  (cytosol)
   Genes: thyA

59. dTMP kinase, EC 2.7.4.12, 2.7.4.13, 2.7.4.9
   ATP + dTMP <-> ADP + dTDP  (cytosol)
   Genes: tmk

60. nucleoside diphosphate kinase ATPdTDP, EC 2.7.4.6
   ATP + dTDP <-> ADP + dTTP  (cytosol)
   Genes: ndk or adk

61. Nucleoside triphosphate pyrophosphorylase dttp, EC 3.6.1.19, 3.6.1.9
   dTTP + H2O -> Diphosphate + H + dTMP  (cytosol)
   Genes: yfaO or mazG

62. 5 nucleotidase dTMP, EC 3.1.3.35, 3.1.3.5, 3.1.3.89
   dTMP + H2O -> Phosphate + Thymidine  (cytosol)
   Genes: STM2332 or surE or yjjG

63. thymidine kinase ATPthymidine, EC 2.7.1.145, 2.7.1.21
   ATP + Thymidine -> H + ADP + dTMP  (cytosol)
   Genes: tdk

64. uridylate kinase dUMP, EC 2.7.4.13, 2.7.4.4, 2.7.4.9
   ATP + dUMP <-> ADP + dUDP  (cytosol)
   Genes: pyrH

65. nucleoside diphosphate kinase ATPdUDP, EC 2.7.4.6
   ATP + dUDP <-> dUTP + ADP  (cytosol)
   Genes: adk or ndk

66. Nucleoside triphosphate pyrophosphorylase dctp, EC 3.6.1.12, 3.6.1.65, 3.6.1.9
   H2O + dCTP -> dCMP + Diphosphate + H  (cytosol)
   Genes: mazG or yfaO or STM1301

67. 5 nucleotidase dCMP, EC 3.1.3.5, 3.1.3.89
   dCMP + H2O -> Phosphate + Deoxycytidine  (cytosol)
   Genes: surE or STM2332

68. deoxycytidine deaminase, EC 3.5.4.5
   H + Deoxycytidine + H2O -> Ammonium + Deoxyuridine  (cytosol)
   Genes: cdd

69. ribonucleoside diphosphate reductase CDP  glutaredoxin
   CDP + glutaredoxin-reduced -> H2O + glutaredoxin-oxidized + dCDP  (cytosol)
   Genes: (ydhD and (nrdE and nrdF)) or (grxB and (nrdE and nrdF)) or (grxA and (nrdE and nrdF)) or (grxC and (nrdE and nrdF))

70. Nucleoside triphosphate pyrophosphorylase ctp, EC 3.6.1.65, 3.6.1.8, 3.6.1.9
   CTP + H2O -> Diphosphate + H + CMP  (cytosol)
   Genes: mazG or STM1301

71. ribonucleoside triphosphate reductase CTP  flavodoxin
   flavodoxin-reduced + CTP -> flavodoxin-oxidized + H2O + dCTP  (cytosol)
   Genes: (fldB and nrdD) or (fldA and fpr and nrdD and nrdG) or (fldA and nrdD) or (fldB and fpr and nrdD and nrdG)

72. GTP amine hydrolysis spontaneous
   GTP + H + H2O -> Ammonium + XTP  (cytosol)
   Genes: none (spontaneous)

73. nucleoside triphosphatase XTP, EC 3.6.1
   XTP + H2O -> XDP + H + Phosphate  (cytosol)
   Genes: yjjX

74. Nucleoside triphosphate pyrophosphorylase xtp, EC 3.6.1.-, 3.6.1.66
   XTP + H2O -> Xanthosine-5-phosphate + Diphosphate + H  (cytosol)
   Genes: yggV

75. nucleoside diphosphate kinase ATPGDP, EC 2.7.4.6
   ATP + GDP <-> GTP + ADP  (cytosol)
   Genes: adk or ndk

76. nucleoside diphosphate kinase ATPUDP, EC 2.7.4.6
   ATP + UDP <-> ADP + UTP  (cytosol)
   Genes: adk or ndk

77. Nucleoside triphosphate pyrophosphorylase utp, EC 3.6.1.8, 3.6.1.9
   UTP + H2O -> UMP + Diphosphate + H  (cytosol)
   Genes: mazG

78. ribonucleoside triphosphate reductase UTP  flavodoxin
   flavodoxin-reduced + UTP -> dUTP + flavodoxin-oxidized + H2O  (cytosol)
   Genes: (fldA and fpr and nrdD and nrdG) or (fldB and nrdD) or (fldA and nrdD) or (fldB and fpr and nrdD and nrdG)

79. nicotinate nucleotide adenylyltransferase, EC 2.7.7.1, 2.7.7.18
   ATP + H + Nicotinate-D-ribonucleotide <-> Diphosphate + Deamino-NAD  (cytosol)
   Genes: nadD

80. 5 nucleotidase XMP, EC 3.1.3.5
   Xanthosine-5-phosphate + H2O -> Phosphate + Xanthosine  (periplasm)
   Genes: ushA or aphA

81. 5 nucleotidase IMP, EC 3.1.3.5, 3.1.3.99
   IMP + H2O -> Inosine + Phosphate  (periplasm)
   Genes: aphA or ushA

82. 5 nucleotidase dIMP  periplasm
   H2O + dIMP -> Deoxyinosine + Phosphate  (periplasm)
   Genes: ushA or aphA

83. 5 nucleotidase dUMP, EC 3.1.3.5, 3.1.3.89
   dUMP + H2O -> Deoxyuridine + Phosphate  (periplasm)
   Genes: ushA or aphA

84. 5 nucleotidase UMP, EC 3.1.3.5
   UMP + H2O -> Uridine + Phosphate  (periplasm)
   Genes: aphA or ushA

85. 5 nucleotidase dCMP, EC 3.1.3.5, 3.1.3.89
   dCMP + H2O -> Phosphate + Deoxycytidine  (periplasm)
   Genes: ushA or aphA

86. 5 nucleotidase CMP, EC 3.1.3.5, 3.1.3.91
   CMP + H2O -> Cytidine + Phosphate  (cytosol)
   Genes: surE

87. cytidine deaminase, EC 3.5.4.5
   Cytidine + H + H2O -> Ammonium + Uridine  (cytosol)
   Genes: cdd

88. cytidine kinase GTP, EC 2.7.1.213, 2.7.1.48
   GTP + Cytidine -> GDP + H + CMP  (cytosol)
   Genes: udk

89. 5 nucleotidase CMP, EC 3.1.3.5, 3.1.3.91
   CMP + H2O -> Cytidine + Phosphate  (periplasm)
   Genes: aphA or ushA

90. 5 nucleotidase dTMP, EC 3.1.3.35, 3.1.3.5, 3.1.3.89
   dTMP + H2O -> Phosphate + Thymidine  (periplasm)
   Genes: ushA or aphA

91. 5 nucleotidase dAMP, EC 3.1.3.5, 3.1.3.89
   dAMP + H2O -> Phosphate + Deoxyadenosine  (periplasm)
   Genes: aphA or ushA

92. 5 nucleotidase AMP, EC 3.1.3.5
   AMP + H2O -> Adenosine + Phosphate  (cytosol)
   Genes: surE

93. Adenosine deaminase, EC 3.5.4.4
   Adenosine + H + H2O -> Ammonium + Inosine  (cytosol)
   Genes: add

94. adenosine kinase, EC 2.7.1.20, 2.7.1.74
   ATP + Adenosine -> H + ADP + AMP  (cytosol)
   Genes: adk

95. 5 nucleotidase AMP, EC 3.1.3.5
   AMP + H2O -> Adenosine + Phosphate  (periplasm)
   Genes: ushA or aphA

96. 5 nucleotidase dGMP, EC 3.1.3.5, 3.1.3.89
   dGMP + H2O -> Phosphate + Deoxyguanosine  (periplasm)
   Genes: ushA or aphA

97. 5 nucleotidase GMP, EC 3.1.3.5
   GMP + H2O -> Guanosine + Phosphate  (periplasm)
   Genes: aphA or ushA

98. nucleoside triphosphatase ATP, EC 3.6.1.15, 3.6.1.3, 3.6.1.5
   ATP + H2O -> H + ADP + Phosphate  (cytosol)
   Genes: hscC or yjeQ

99. nucleoside triphosphatase GTP, EC 3.6.1.15, 3.6.1.5, 3.6.5.1
   GTP + H2O -> GDP + H + Phosphate  (cytosol)
   Genes: yjeQ

100. Nucleoside triphosphate pyrophosphorylase gtp, EC 3.6.1.-, 3.6.1.8, 3.6.1.9
   GTP + H2O -> Diphosphate + H + GMP  (cytosol)
   Genes: mutT or mazG

101. Nucleoside triphosphate pyrophosphorylase atp, EC 3.6.1.8, 3.6.1.9
   ATP + H2O -> Diphosphate + H + AMP  (cytosol)
   Genes: mazG

102. Nucleoside triphosphate tripolyhydrolase
   GTP + H2O -> Inorganic-triphosphate + Guanosine  (cytosol)
   Genes: dgt

103. ribonucleoside diphosphate reductase ADP, EC 1.17.4.1
   ADP + Reduced-thioredoxin -> Oxidized-thioredoxin + dADP + H2O  (cytosol)
   Genes: (nrdA and nrdB) or (nrdE and nrdF)

104. deoxyadenylate kinase, EC 2.7.4.11, 2.7.4.13, 2.7.4.3
   ATP + dAMP <-> ADP + dADP  (cytosol)
   Genes: adk

105. nucleoside diphosphate kinase ATPdADP, EC 2.7.4.6
   ATP + dADP <-> ADP + dATP  (cytosol)
   Genes: ndk or adk

106. dATP amine hydrolysis spontaneous
   H + H2O + dATP -> Ammonium + dITP  (cytosol)
   Genes: none (spontaneous)

107. nucleoside triphosphatase dITP
   dITP + H2O -> dIDP + H + Phosphate  (cytosol)
   Genes: yjjX

108. Nucleoside triphosphate pyrophosphorylase ditp, EC 3.6.1.-, 3.6.1.66
   dITP + H2O -> Diphosphate + H + dIMP  (cytosol)
   Genes: yggV

109. 5 nucleotidase dIMP
   H2O + dIMP -> Deoxyinosine + Phosphate  (cytosol)
   Genes: STM2332 or surE

110. Nucleoside triphosphate pyrophosphorylase datp, EC 3.6.1.19, 3.6.1.9
   H2O + dATP -> Diphosphate + H + dAMP  (cytosol)
   Genes: mazG or ntpA

111. 5 nucleotidase dAMP, EC 3.1.3.5, 3.1.3.89
   dAMP + H2O -> Phosphate + Deoxyadenosine  (cytosol)
   Genes: STM2332 or surE

112. Deoxyadenosine deaminase, EC 3.5.4.4
   H + H2O + Deoxyadenosine -> Deoxyinosine + Ammonium  (cytosol)
   Genes: add

113. ribonucleoside diphosphate reductase ADP  glutaredoxin
   ADP + glutaredoxin-reduced -> dADP + H2O + glutaredoxin-oxidized  (cytosol)
   Genes: (ydhD and (nrdE and nrdF)) or (grxA and (nrdE and nrdF)) or (grxB and (nrdE and nrdF)) or (grxC and (nrdE and nrdF))

114. ribonucleoside diphosphate reductase GDP, EC 1.17.4.1
   GDP + Reduced-thioredoxin -> Oxidized-thioredoxin + H2O + dGDP  (cytosol)
   Genes: (nrdA and nrdB) or (nrdE and nrdF)

115. deoxyguanylate kinase dGMPATP, EC 2.7.4.12, 2.7.4.13, 2.7.4.8
   ATP + dGMP <-> ADP + dGDP  (cytosol)
   Genes: gmk

116. nucleoside diphosphate kinase ATPdGDP, EC 2.7.4.6
   ATP + dGDP <-> ADP + dGTP  (cytosol)
   Genes: ndk or adk

117. Nucleoside triphosphate pyrophosphorylase dgtp, EC 3.6.1.-, 3.6.1.19, 3.6.1.9
   H2O + dGTP -> Diphosphate + H + dGMP  (cytosol)
   Genes: mazG or mutT

118. 5 nucleotidase dGMP, EC 3.1.3.5, 3.1.3.89
   dGMP + H2O -> Phosphate + Deoxyguanosine  (cytosol)
   Genes: STM2332 or surE

119. Nucleoside triphosphate tripolyhydrolase, EC 3.1.5.1
   H2O + dGTP -> Inorganic-triphosphate + Deoxyguanosine  (cytosol)
   Genes: dgt

120. ribonucleoside diphosphate reductase GDP  glutaredoxin
   GDP + glutaredoxin-reduced -> H2O + dGDP + glutaredoxin-oxidized  (cytosol)
   Genes: (grxC and (nrdE and nrdF)) or (grxB and (nrdE and nrdF)) or (ydhD and (nrdE and nrdF)) or (grxA and (nrdE and nrdF))

121. ribonucleoside diphosphate reductase UDP, EC 1.17.4.1
   Reduced-thioredoxin + UDP -> Oxidized-thioredoxin + dUDP + H2O  (cytosol)
   Genes: (nrdA and nrdB) or (nrdE and nrdF)

122. ribonucleoside diphosphate reductase UDP  glutaredoxin
   glutaredoxin-reduced + UDP -> dUDP + H2O + glutaredoxin-oxidized  (cytosol)
   Genes: (grxB and (nrdE and nrdF)) or (grxC and (nrdE and nrdF)) or (ydhD and (nrdE and nrdF)) or (grxA and (nrdE and nrdF))

123. ribonucleoside triphosphate reductase ATP  flavodoxin
   ATP + flavodoxin-reduced -> flavodoxin-oxidized + H2O + dATP  (cytosol)
   Genes: (fldB and fpr and nrdD and nrdG) or (fldB and nrdD) or (fldA and nrdD) or (fldA and fpr and nrdD and nrdG)

124. ribonucleoside triphosphate reductase GTP  flavodoxin
   GTP + flavodoxin-reduced -> flavodoxin-oxidized + H2O + dGTP  (cytosol)
   Genes: (fldA and nrdD) or (fldB and nrdD) or (fldB and fpr and nrdD and nrdG) or (fldA and fpr and nrdD and nrdG)

Genes: cpdB, surE, add, adk, cyaA, yqiE, apt, amn, apaH, cdd, udk, cmk, dcd, gmk, tmk, tdk, deoA, deoD, dut, gsk, gpt, hpt, rihC, ndk, nadD, STM2332, yjjG, ushA, aphA, hscC, yjeQ, yjjX, mazG, mutT, yggV, yfaO, STM1301, ntpA, dgt, xapA, udp, nrdA, nrdB, nrdE, nrdF, ydhD, grxA, grxB, grxC, fldB, fpr, nrdD, nrdG, fldA, thyA, pyrH, upp, STM3334

Subsystem: Nucleotide Salvage Pathway